One carbon pool by folate in Mycoplasmoides pneumoniae M29
Subsystem of 1441379.3 (emmamglass/PATHGENN), a genome-scale metabolic model of Mycoplasmoides pneumoniae M29. It holds 10 reactions and 6 genes.
The model file names no subsystems; reactions are grouped by the subsystem or pathway that their identifiers have in BiGG, VMH, KEGG or MetaCyc, so a group may be only a fragment of its pathway.
Gene identifiers with a prefix, such as mpn:MPN017, appear to be sequence matches in KEGG and can belong to other species.

- 10-Formyltetrahydrofolate + H+ <-> 5-10-Methenyltetrahydrofolate + H2O in the cytosol. Methenyltetrahydrofolate Cyclohydrolase (EC 3.5.4.9), encoded by mpn:MPN017.
- NADPH + 5-10-Methenyltetrahydrofolate <-> NADP + 5-10-Methylenetetrahydrofolate in the cytosol. Methylenetetrahydrofolate Dehydrogenase (Nadp+) (EC 1.5.1.5), encoded by mpn:MPN017.
- L-Methionyl-tRNA + 10-Formyltetrahydrofolate <-> N-Formylmethionyl-tRNA + H+ + Tetrahydrofolate in the cytosol. 10-Formyltetrahydrofolate:L-methionyl-tRNA N-formyltransferase (EC 2.1.2.9), encoded by mpn:MPN543 or thef:E1B22_08265.
- Folate + 2 NADPH + 2 H+ <-> Tetrahydrofolate + 2 NADP in the cytosol. 5,6,7,8-Tetrahydrofolate:Nadp+ Oxidoreductase (EC 1.5.1.3), encoded by mpn:MPN321 or miw:EER00_00670.
- NADP + Tetrahydrofolate <-> NADPH + H+ + Dihydrofolate in the cytosol. 5,6,7,8-tetrahydrofolate:NADP+ oxidoreductase (EC 1.5.1.3), encoded by mpn:MPN321 or miw:EER00_00670.
- NAD + Dihydrofolate <-> NADH + H+ + Folate in the cytosol. Dihydrofolate:NAD+ oxidoreductase (EC 1.5.1.3), encoded by mpn:MPN321 or miw:EER00_00670.
- 2 NAD + Tetrahydrofolate <-> 2 NADH + 2 H+ + Folate in the cytosol. 5,6,7,8-Tetrahydrofolate:NAD+ oxidoreductase (EC 1.5.1.3), encoded by mpn:MPN321 or miw:EER00_00670.
- NADP + Dihydrofolate <-> NADPH + H+ + Folate in the cytosol. Dihydrofolate:NADP+ oxidoreductase (EC 1.5.1.3), encoded by mpn:MPN321 or miw:EER00_00670.
- NADH + H+ + Dihydrofolate <-> NAD + Tetrahydrofolate in the cytosol. 5,6,7,8-Tetrahydrofolate:NAD+ oxidoreductase (EC 1.5.1.3), encoded by mpn:MPN321 or miw:EER00_00670.
- 5-Formyltetrahydrofolate + ATP -> ADP + Phosphate + 5-10-Methenyltetrahydrofolate in the cytosol. 5-Formyltetrahydrofolate Cyclo-Ligase (EC 6.3.3.2), encoded by mpn:MPN348.

Genes: mpn:MPN321, miw:EER00_00670, mpn:MPN017, mpn:MPN543, thef:E1B22_08265, mpn:MPN348